Glycolysis / Gluconeogenesis in Bacillus subtilis subsp. subtilis str. 168
Subsystem of Bacillus_subtilis_subsp._subtilis_str._168_SEED_model (yw595/SEED), a genome-scale metabolic model of Bacillus subtilis subsp. subtilis str. 168. It holds 12 reactions and 21 genes.
The model file names no subsystems; reactions are grouped by the subsystem or pathway that their identifiers have in BiGG, VMH, KEGG or MetaCyc, so a group may be only a fragment of its pathway.

1. D-Glucose-1-phosphate:D-glucose-1-phosphate 6-phosphotransferase, EC 2.7.1.41
   2 Glucose-1-phosphate <-> D-Glucose + alpha-D-glucose-1,6-biphosphate  (cytosol)
   Genes: pgcM

2. 2-Phospho-D-glycerate hydro-lyase, EC 4.2.1.11
   2-Phospho-D-glycerate <-> H2O + Phosphoenolpyruvate  (cytosol)
   Genes: peg.1463 and peg.1942 and peg.1941

3. ATP:pyruvate O2-phosphotransferase, EC 2.7.1.40
   ATP + Pyruvate <-> ADP + Phosphoenolpyruvate  (cytosol)
   Genes: peg.2921

4. 2-Phospho-D-glycerate 2,3-phosphomutase, EC 5.4.2.4
   2-Phospho-D-glycerate <-> 3-Phosphoglycerate  (cytosol)
   Genes: peg.3397

5. Ethanol:NAD+ oxidoreductase, EC 1.1.1.1
   NAD + Ethanol <-> NADH + H+ + Acetaldehyde  (cytosol)
   Genes: (peg.2699) or (peg.3108) or (peg.1847)

6. Acetaldehyde:NAD+ oxidoreductase, EC 1.2.1.5
   H2O + NAD + Acetaldehyde -> NADH + Acetate + 2 H+  (cytosol)
   Genes: (peg.248) or (peg.3991) or (peg.3888) or (peg.3801) or (peg.1936)

7. Acetate:CoA ligase (AMP-forming), EC 6.2.1.1
   ATP + CoA + Acetate + H+ <-> PPi + AMP + Acetyl-CoA  (cytosol)
   Genes: peg.2971

8. Ethanol:NADP+ oxidoreductase, EC 1.1.1.2
   NADP + Ethanol <-> NADPH + H+ + Acetaldehyde  (cytosol)
   Genes: peg.2704

9. alpha-D-Glucose 1-phosphate 1,6-phosphomutase, EC 5.4.2.5
   Glucose-1-phosphate <-> D-glucose-6-phosphate  (cytosol)
   Genes: (pgcM) or (peg.931pgcA) or (pgcA) or (pgcM)

10. ATP:oxaloacetate carboxy-lyase (transphosphorylating), EC 4.1.1.49
   ATP + Oxaloacetate + H+ -> ADP + CO2 + Phosphoenolpyruvate  (cytosol)
   Genes: peg.3059

11. D-Glyceraldehyde-3-phosphate ketol-isomerase, EC 5.3.1.1
   Glyceraldehyde3-phosphate <-> Glycerone-phosphate  (cytosol)
   Genes: tpiA

12. (S)-Lactate:NAD+ oxidoreductase, EC 1.1.1.27
   NAD + L-Lactate <-> NADH + Pyruvate + H+  (cytosol)
   Genes: ldh

Genes: pgcM, peg.1463, peg.1942, peg.1941, peg.3397, peg.248, peg.3991, peg.3888, peg.3801, peg.1936, peg.2699, peg.3108, peg.1847, peg.2704, peg.2971, peg.2921, peg.931pgcA, pgcA, peg.3059, tpiA, ldh